One carbon pool by folate in Kytococcus sedentarius DSM 20547
Subsystem of KBase model GCF_000023925.1, a genome-scale metabolic model of Kytococcus sedentarius DSM 20547. It holds 7 reactions and 7 genes.
The model file names no subsystems; reactions are grouped by the subsystem or pathway that their identifiers have in BiGG, VMH, KEGG or MetaCyc, so a group may be only a fragment of its pathway.

1. 5,10-methylenetetrahydrofolate:NADP+ oxidoreductase, EC 1.5.1.5
   NADP + 5-10-Methylenetetrahydrofolate <=> NADPH + 5-10-Methenyltetrahydrofolate  (cytosol)
   Genes: KSED_RS03780
   KEGG R01220

2. 5,10-Methenyltetrahydrofolate 5-hydrolase(decyclizing), EC 3.5.4.9
   H2O + 5-10-Methenyltetrahydrofolate <=> H+ + 10-Formyltetrahydrofolate  (cytosol)
   Genes: KSED_RS06335 or KSED_RS03780
   KEGG R01655

3. Formate:tetrahydrofolate ligase (ADP-forming), EC 6.3.4.3
   ATP + Formate + Tetrahydrofolate <=> ADP + Phosphate + 10-Formyltetrahydrofolate  (cytosol)
   Genes: KSED_RS06335
   KEGG R00943

4. 5-Formyltetrahydrofolate cyclo-ligase (ADP-forming), EC 6.3.3.2
   ATP + 5-Formyltetrahydrofolate => ADP + Phosphate + 5-10-Methenyltetrahydrofolate  (cytosol)
   Genes: KSED_RS11685
   KEGG R02301

5. 5,6,7,8-Tetrahydrofolate:NADP+ oxidoreductase, EC 1.5.1.3
   NADP + Tetrahydrofolate <=> NADPH + H+ + Dihydrofolate  (cytosol)
   Genes: KSED_RS02545 and KSED_RS13490 and KSED_RS00970 and KSED_RS12260
   KEGG R00939

6. Dihydrofolate:NADP+ oxidoreductase, EC 1.5.1.3
   NADP + Dihydrofolate <=> NADPH + H+ + Folate  (cytosol)
   Genes: KSED_RS02545 and KSED_RS13490 and KSED_RS00970 and KSED_RS12260
   KEGG R02236

7. 5-methyltetrahydrofolate:NADP+ oxidoreductase, EC 1.5.1.20
   NADPH + H+ + 5-10-Methylenetetrahydrofolate => NADP + 5-Methyltetrahydrofolate  (cytosol)
   KEGG R01224